AGORA2 Salmonella enterica subsp enterica serovar Schwarzengrund str SL480: Glycerophospholipid metabolism (part 2 of 2)
Organism: Salmonella enterica subsp enterica serovar Schwarzengrund str SL480
202 reactions and 63 genes.

105. isotetradecanoyl-1-acylglycerol-3-phosphate O-acyltransferase (ACOAAGPATI14), EC 2.3.1.51
   1-isotetradecanoyl-sn-glycerol 3-phosphate (12-methyl-tridecanoyl, iso-C14) + fa1coa,Iso-C14:0 CoA Isotetradecanoyl-CoA -> Coenzyme A + proton + 1,2-diisotetradecanoyl-sn-glycerol 3-phosphate (12-methyl-tridecanoyl, iso-C14)  (cytosol)
   Genes: SESB_RS15540

106. isotetradecanoyl-phosphatidate cytidylyltransferase (DASYNI14), EC 2.7.7.41
   CTP + proton + 1,2-diisotetradecanoyl-sn-glycerol 3-phosphate (12-methyl-tridecanoyl, iso-C14) -> CDP-1,2-diisotetradecanoylglycerol (12-methyl-tridecanoyl, iso-C14) + Diphosphate  (cytosol)
   Genes: WP_000922422.1 or SESB_RS02000

107. isotetradecanoyl-CDPdiacylglycerolsn-glycerol-3-phosphate 3-phosphatidyltransferase (PGSAI14), EC 2.7.8.5
   CDP-1,2-diisotetradecanoylglycerol (12-methyl-tridecanoyl, iso-C14) + Glycerol 3-phosphate -> CMP + proton + Phosphatidylglycerophosphate (12-methyltridecanoyl, iso-C14)  (cytosol)
   Genes: WP_001160192.1 or SESB_RS20195

108. isotetradecanoyl-Phosphatidylglycerophosphate phosphohydrolase (PGPPI14), EC 3.1.3.27
   Water + Phosphatidylglycerophosphate (12-methyltridecanoyl, iso-C14) -> Phosphatidylglycerol (12-methyltridecanoyl, iso-C14) + hydrogenphosphate  (cytosol)
   Genes: (SESB_RS12915 or WP_000154059.1) or (SESB_RS13915 or WP_000948651.1)

109. isotetradecanoyl-CDPdiacylglycerol-serine O-phosphatidyltransferase (PSSAI14), EC 2.7.8.8
   CDP-1,2-diisotetradecanoylglycerol (12-methyl-tridecanoyl, iso-C14) + L-serine -> CMP + proton + Phosphatidylserine (12-methyl-tridecanoyl, iso-C14)  (cytosol)
   Genes: SESB_RS16515

110. isotetradecanoyl-phosphatidylserine decarboxylase (PSDI14), EC 4.1.1.65
   proton + Phosphatidylserine (12-methyl-tridecanoyl, iso-C14) -> Carbon dioxide + Phosphatidylethanolamine (12-methyl-tridecanoyl, iso-C14)  (cytosol)
   Genes: SESB_RS10965

111. isopentadecanoyl-glycerol-3-phosphate O-acyltransferase (G3PATI15), EC 2.3.1.15
   Glycerol 3-phosphate + proton + fa3coa,Iso-C15:0 CoA Isopentadecanoyl-CoA -> 1-isopentadecanoyl-sn-glycerol 3-phosphate (13-methyl-tetradecanoyl, iso-C15) + Coenzyme A  (cytosol)
   Genes: (WP_001272785.1 or SESB_RS20935) or (SESB_RS15715 and SESB_RS11780)

112. isopentadecanoyl-1-acylglycerol-3-phosphate O-acyltransferase (ACOAAGPATI15), EC 2.3.1.51
   1-isopentadecanoyl-sn-glycerol 3-phosphate (13-methyl-tetradecanoyl, iso-C15) + fa3coa,Iso-C15:0 CoA Isopentadecanoyl-CoA -> Coenzyme A + proton + 1,2-diisopentadecanoyl-sn-glycerol 3-phosphate (13-methyl-tetradecanoyl, iso-C15)  (cytosol)
   Genes: SESB_RS15540

113. isopentadecanoyl-phosphatidate cytidylyltransferase (DASYNI15), EC 2.7.7.41
   CTP + proton + 1,2-diisopentadecanoyl-sn-glycerol 3-phosphate (13-methyl-tetradecanoyl, iso-C15) -> CDP-1,2-diisopentadecanoylglycerol (13-methyl-tetradecanoyl, iso-C15) + Diphosphate  (cytosol)
   Genes: SESB_RS02000 or WP_000922422.1

114. isopentadecanoyl-CDPdiacylglycerolsn-glycerol-3-phosphate 3-phosphatidyltransferase (PGSAI15), EC 2.7.8.5
   CDP-1,2-diisopentadecanoylglycerol (13-methyl-tetradecanoyl, iso-C15) + Glycerol 3-phosphate -> CMP + proton + Phosphatidylglycerophosphate (13-methyltetradecanoyl, iso-C15)  (cytosol)
   Genes: WP_001160192.1 or SESB_RS20195

115. isopentadecanoyl-Phosphatidylglycerophosphate phosphohydrolase (PGPPI15), EC 3.1.3.27
   Water + Phosphatidylglycerophosphate (13-methyltetradecanoyl, iso-C15) -> Phosphatidylglycerol (13-methyltetradecanoyl, iso-C15) + hydrogenphosphate  (cytosol)
   Genes: (WP_000154059.1 or SESB_RS12915) or (SESB_RS13915 or WP_000948651.1)

116. isopentadecanoyl-CDPdiacylglycerol-serine O-phosphatidyltransferase (PSSAI15), EC 2.7.8.8
   CDP-1,2-diisopentadecanoylglycerol (13-methyl-tetradecanoyl, iso-C15) + L-serine -> CMP + proton + Phosphatidylserine (13-methyl-tetradecanoyl, iso-C15)  (cytosol)
   Genes: SESB_RS16515

117. isopentadecanoyl-phosphatidylserine decarboxylase (PSDI15), EC 4.1.1.65
   proton + Phosphatidylserine (13-methyl-tetradecanoyl, iso-C15) -> Carbon dioxide + Phosphatidylethanolamine (13-methyl-tetradecanoyl, iso-C15)  (cytosol)
   Genes: SESB_RS10965

118. isohexadecanoyl-glycerol-3-phosphate O-acyltransferase (G3PATI16), EC 2.3.1.15
   Glycerol 3-phosphate + proton + fa6coa,Iso-C16:0 CoA Isohexadecanoyl-CoA -> 1-isohexadecanoyl-sn-glycerol 3-phosphate (14-methyl-pentadecanoyl, iso-C16) + Coenzyme A  (cytosol)
   Genes: (SESB_RS20935 or WP_001272785.1) or (SESB_RS11780 and SESB_RS15715)

119. isohexadecanoyl-1-acylglycerol-3-phosphate O-acyltransferase (ACOAAGPATI16), EC 2.3.1.51
   1-isohexadecanoyl-sn-glycerol 3-phosphate (14-methyl-pentadecanoyl, iso-C16) + fa6coa,Iso-C16:0 CoA Isohexadecanoyl-CoA -> Coenzyme A + proton + 1,2-diisohexadecanoyl-sn-glycerol 3-phosphate (14-methyl-pentadecanoyl, iso-C16)  (cytosol)
   Genes: SESB_RS15540

120. isohexadecanoyl-phosphatidate cytidylyltransferase (DASYNI16), EC 2.7.7.41
   CTP + proton + 1,2-diisohexadecanoyl-sn-glycerol 3-phosphate (14-methyl-pentadecanoyl, iso-C16) -> CDP-1,2-diisohexadecanoylglycerol (14-methyl-pentadecanoyl, iso-C16) + Diphosphate  (cytosol)
   Genes: SESB_RS02000 or WP_000922422.1

121. isohexadecanoyl-CDPdiacylglycerolsn-glycerol-3-phosphate 3-phosphatidyltransferase (PGSAI16), EC 2.7.8.5
   CDP-1,2-diisohexadecanoylglycerol (14-methyl-pentadecanoyl, iso-C16) + Glycerol 3-phosphate -> CMP + proton + Phosphatidylglycerophosphate (14-methylpentadecanoyl, iso-C16)  (cytosol)
   Genes: SESB_RS20195 or WP_001160192.1

122. isohexadecanoyl-Phosphatidylglycerophosphate phosphohydrolase (PGPPI16), EC 3.1.3.27
   Water + Phosphatidylglycerophosphate (14-methylpentadecanoyl, iso-C16) -> Phosphatidylglycerol (14-methylpentadecanoyl, iso-C16) + hydrogenphosphate  (cytosol)
   Genes: (SESB_RS12915 or WP_000154059.1) or (SESB_RS13915 or WP_000948651.1)

123. isohexadecanoyl-CDPdiacylglycerol-serine O-phosphatidyltransferase (PSSAI16), EC 2.7.8.8
   CDP-1,2-diisohexadecanoylglycerol (14-methyl-pentadecanoyl, iso-C16) + L-serine -> CMP + proton + Phosphatidylserine (14-methyl-pentadecanoyl, iso-C16)  (cytosol)
   Genes: SESB_RS16515

124. isohexadecanoyl-phosphatidylserine decarboxylase (PSDI16), EC 4.1.1.65
   proton + Phosphatidylserine (14-methyl-pentadecanoyl, iso-C16) -> Carbon dioxide + Phosphatidylethanolamine (14-methyl-pentadecanoyl, iso-C16)  (cytosol)
   Genes: SESB_RS10965

125. isoheptadecanoyl-glycerol-3-phosphate O-acyltransferase (G3PATI17), EC 2.3.1.15
   Glycerol 3-phosphate + fa11coa, Iso-C17:0 CoA Isoheptadecanoyl-CoA -> 1-isoheptadecanoyl-sn-glycerol 3-phosphate (15-methyl-hexadecanoyl, iso-C17) + Coenzyme A  (cytosol)
   Genes: (SESB_RS20935 or WP_001272785.1) or (SESB_RS11780 and SESB_RS15715)

126. isoheptadecanoyl-1-acylglycerol-3-phosphate O-acyltransferase (ACOAAGPATI17), EC 2.3.1.51
   1-isoheptadecanoyl-sn-glycerol 3-phosphate (15-methyl-hexadecanoyl, iso-C17) + fa11coa, Iso-C17:0 CoA Isoheptadecanoyl-CoA -> Coenzyme A + 1,2-diisoheptadecanoyl-sn-glycerol 3-phosphate (15-methyl-hexadecanoyl, iso-C17)  (cytosol)
   Genes: SESB_RS15540

127. isoheptadecanoyl-phosphatidate cytidylyltransferase (DASYNI17), EC 2.7.7.41
   CTP + proton + 1,2-diisoheptadecanoyl-sn-glycerol 3-phosphate (15-methyl-hexadecanoyl, iso-C17) -> CDP-1,2-diisoheptadecanoylglycerol (15-methyl-hexadecanoyl, iso-C17) + Diphosphate  (cytosol)
   Genes: WP_000922422.1 or SESB_RS02000

128. isoheptadecanoyl-CDPdiacylglycerolsn-glycerol-3-phosphate 3-phosphatidyltransferase (PGSAI17), EC 2.7.8.5
   CDP-1,2-diisoheptadecanoylglycerol (15-methyl-hexadecanoyl, iso-C17) + Glycerol 3-phosphate -> CMP + proton + Phosphatidylglycerophosphate (15-methyl-hexadecanoyl, iso-C17)  (cytosol)
   Genes: SESB_RS20195 or WP_001160192.1

129. isoheptadecanoyl-Phosphatidylglycerophosphate phosphohydrolase (PGPPI17), EC 3.1.3.27
   Water + Phosphatidylglycerophosphate (15-methyl-hexadecanoyl, iso-C17) -> Phosphatidylglycerol (15-methyl-hexadecanoyl, iso-C17) + hydrogenphosphate  (cytosol)
   Genes: (WP_000154059.1 or SESB_RS12915) or (SESB_RS13915 or WP_000948651.1)

130. isoheptadecanoyl-CDPdiacylglycerol-serine O-phosphatidyltransferase (PSSAI17), EC 2.7.8.8
   CDP-1,2-diisoheptadecanoylglycerol (15-methyl-hexadecanoyl, iso-C17) + L-serine -> CMP + proton + Phosphatidylserine (15-methyl-hexadecanoyl, iso-C17)  (cytosol)
   Genes: SESB_RS16515

131. isoheptadecanoyl-phosphatidylserine decarboxylase (PSDI17), EC 4.1.1.65
   proton + Phosphatidylserine (15-methyl-hexadecanoyl, iso-C17) -> Carbon dioxide + Phosphatidylethanolamine (15-methyl-hexadecanoyl, iso-C17)  (cytosol)
   Genes: SESB_RS10965

132. Glycerol-3-Phosphate Dehydrogenase (NAD) (G3PD1), EC 1.1.1.94
   Glycerol 3-phosphate + Nicotinamide adenine dinucleotide <-> Dihydroxyacetone phosphate + proton + Nicotinamide adenine dinucleotide - reduced  (cytosol)
   Genes: SESB_RS03325 or SESB_RS03325

133. Alkaline Phosphatase (ALKP), EC 3.1.3.1
   Dihydroxyacetone phosphate + Water -> glycerone + hydrogenphosphate  (cytosol)
   Genes: WP_000985571.1 or WP_000217907.1

134. Acyl-CoA:glycerone-phosphate O-acyltransferase (GPOAT)
   Acyl coenzyme A + Dihydroxyacetone phosphate <-> 1-acylglycerone 3-phosphate(2-) + Coenzyme A + proton  (cytosol)
   Genes: WP_001122767.1 or SESB_RS20770

135. glycerol-3-phosphate dehydrogenase (NADP) (G3PD2), EC 1.1.1.94
   Glycerol 3-phosphate + Nicotinamide adenine dinucleotide phosphate -> Dihydroxyacetone phosphate + proton + Nicotinamide adenine dinucleotide phosphate - reduced  (cytosol)
   Genes: SESB_RS03325 or SESB_RS03325

136. glycerol-3-phosphate dehydrogenase (ubiquinone-8) (G3PD5), EC 1.1.99.5
   Glycerol 3-phosphate + Ubiquinone-8 -> Dihydroxyacetone phosphate + Ubiquinol-8  (cytosol)
   Genes: WP_000448178.1

137. glycerol-3-phosphate dehydrogenase (menaquinone-8) (G3PD6), EC 1.1.99.5
   Glycerol 3-phosphate + Menaquinone 8 -> Dihydroxyacetone phosphate + Menaquinol 8  (cytosol)
   Genes: SESB_RS02500 or (SESB_RS11875 and (WP_000667152.1 or SESB_RS11880))

138. glycerol-3-phosphate dehydrogenase (demethylmenaquinone-8) (G3PD7), EC 1.1.99.5
   2-Demethylmenaquinone 8 + Glycerol 3-phosphate -> 2-Demethylmenaquinol 8 + Dihydroxyacetone phosphate  (cytosol)
   Genes: SESB_RS02500 or (SESB_RS11875 and (SESB_RS11880 or WP_000667152.1))

139. glycerol 3 phosphate dehydrogenase FAD irreversible (G3PD8i)
   Flavin adenine dinucleotide oxidized + Glycerol 3-phosphate -> Dihydroxyacetone phosphate + Flavin adenine dinucleotide reduced  (cytosol)
   Genes: (WP_000667152.1 or SESB_RS11880) or SESB_RS02500 or SESB_RS11875 or WP_000448178.1

140. Phosphatidylserine syntase (n-C14:0) (PSSA140), EC 2.7.8.8
   CDP-1,2-ditetradecanoylglycerol + L-serine -> CMP + proton + phosphatidylserine (ditetradecanoyl, n-C14:0)  (cytosol)
   Genes: SESB_RS16515

141. Phosphatidylserine decarboxylase (n-C14:0) (PSD140), EC 4.1.1.65
   proton + phosphatidylserine (ditetradecanoyl, n-C14:0) -> Carbon dioxide + phosphatidylethanolamine (ditetradecanoyl, n-C14:0)  (cytosol)
   Genes: SESB_RS10965

142. N-Acyl-L-amino-acid amidohydrolase (ALAAH)
   N-Acyl-L-amino acid + Water <-> R total + proton + L-2-Amino acid  (cytosol)
   Genes: WP_001277825.1

143. diacylglycerol kinase (n-C12:0) (DAGK120), EC 2.7.1.107
   1,2-Diacyl-sn-glycerol (didodecanoyl, n-C12:0) + ATP -> ADP + proton + 1,2-didodecanoyl-sn-glycerol 3-phosphate  (cytosol)
   Genes: WP_000002900.1 or SESB_RS20940

144. diacylglycerol kinase (n-C14:0) (DAGK140), EC 2.7.1.107
   1,2-Diacyl-sn-glycerol (ditetradecanoyl, n-C14:0) + ATP -> ADP + proton + 1,2-ditetradecanoyl-sn-glycerol 3-phosphate  (cytosol)
   Genes: SESB_RS20940 or WP_000002900.1

145. diacylglycerol kinase (n-C14:1) (DAGK141), EC 2.7.1.107
   1,2-Diacyl-sn-glycerol (ditetradec-7-enoyl, n-C14:1) + ATP -> ADP + proton + 1,2-ditetradec-7-enoyl-sn-glycerol 3-phosphate  (cytosol)
   Genes: SESB_RS20940 or WP_000002900.1

146. diacylglycerol kinase (n-C16:0) (DAGK160), EC 2.7.1.107
   1,2-Diacyl-sn-glycerol (dihexadecanoyl, n-C16:0) + ATP -> ADP + proton + 1,2-dihexadecanoyl-sn-glycerol 3-phosphate  (cytosol)
   Genes: SESB_RS20940 or WP_000002900.1

147. diacylglycerol kinase (n-C16:1) (DAGK161), EC 2.7.1.107
   1,2-Diacyl-sn-glycerol (dihexadec-9-enoyl, n-C16:1) + ATP -> ADP + proton + 1,2-dihexadec-9-enoyl-sn-glycerol 3-phosphate  (cytosol)
   Genes: WP_000002900.1 or SESB_RS20940

148. diacylglycerol kinase (n-C18:0) (DAGK180), EC 2.7.1.107
   1,2-Diacyl-sn-glycerol (dioctadecanoyl, n-C18:0) + ATP -> ADP + proton + 1,2-dioctadecanoyl-sn-glycerol 3-phosphate  (cytosol)
   Genes: WP_000002900.1 or SESB_RS20940

149. diacylglycerol kinase (n-C18:1) (DAGK181), EC 2.7.1.107
   1,2-Diacyl-sn-glycerol (dioctadec-11-enoyl, n-C18:1) + ATP -> ADP + proton + 1,2-dioctadec-11-enoyl-sn-glycerol 3-phosphate  (cytosol)
   Genes: SESB_RS20940 or WP_000002900.1

150. Ethanolamine-Phosphate Cytidylyltransferase (EPCTX), EC 2.7.7.14
   (2-Aminoethyl)phosphonate + CTP + proton -> CMP-2-aminoethylphosphonate + Diphosphate  (cytosol)
   Genes: SESB_RS09055

151. Glycerophosphodiester Phosphodiesterase (Glycerophosphocholine) (GPDDA1), EC 3.1.4.2, 3.1.4.46
   sn-Glycero-3-phosphocholine + Water -> Choline + Glycerol 3-phosphate + proton  (cytosol)
   Genes: (WP_000858946.1 or WP_000073548.1 or SESB_RS02615) or SESB_RS11865

152. Choline dehydrogenase (NADP) (CHOLDH)
   Choline + Nicotinamide adenine dinucleotide phosphate <-> betaine aldehyde + proton + Nicotinamide adenine dinucleotide phosphate - reduced  (cytosol)
   Genes: WP_000152563.1 or SESB_RS00365 or WP_000864927.1 or SESB_RS14105 or SESB_RS03245 or SESB_RS04860

153. Phosphatidylcholine:Sterol O-Acyltransferase (HMR_0634), EC 2.3.1.43
   cholesterol + Phosphatidylcholine -> lysophosphatidylcholine + cholesterol ester  (cytosol)
   Genes: SESB_RS09435 or WP_000118933.1

154. Lysolecithin 2,3-acylmutase (LPCHOL23AM)
   2-Acyl-Sn-Glycero-3-Phosphocholine <-> lysophosphatidylcholine  (cytosol)
   Genes: WP_000071169.1 or SESB_RS14950

155. anteisoheptadecanoyl-Diacylglycerol kinase (IAHDGK), EC 2.7.1.107
   1,2-Dianteisoheptadecanoyl-sn-glycerol + ATP -> ADP + proton + 1,2-dianteisoheptadecanoyl-sn-glycerol 3-phosphate (14-methyl-hexadecanoyl, anteiso-C17)  (cytosol)
   Genes: WP_000002900.1 or SESB_RS20940

156. anteisopentadecanoyl-Diacylglycerol kinase (IAPDGK), EC 2.7.1.107
   1,2-Dianteisopentadecanoyl-sn-glycerol + ATP -> ADP + proton + 1,2-dianteisopentadecanoyl-sn-glycerol 3-phosphate (12-methyl-tetradecanoyl, anteiso-C15)  (cytosol)
   Genes: SESB_RS20940 or WP_000002900.1

157. isoheptadecanoyl-Diacylglycerol kinase (IHDGK), EC 2.7.1.107
   1,2-Diisoheptadecanoyl-sn-glycerol + ATP -> ADP + proton + 1,2-diisoheptadecanoyl-sn-glycerol 3-phosphate (15-methyl-hexadecanoyl, iso-C17)  (cytosol)
   Genes: SESB_RS20940 or WP_000002900.1

158. isohexadecanoyl-Diacylglycerol kinase (IHXDGK), EC 2.7.1.107
   1,2-Diisohexadecanoyl-sn-glycerol + ATP -> ADP + proton + 1,2-diisohexadecanoyl-sn-glycerol 3-phosphate (14-methyl-pentadecanoyl, iso-C16)  (cytosol)
   Genes: WP_000002900.1 or SESB_RS20940

159. isopentadecanoyl-Diacylglycerol kinase (IPDGK), EC 2.7.1.107
   1,2-Diisopentadecanoyl-sn-glycerol + ATP -> ADP + proton + 1,2-diisopentadecanoyl-sn-glycerol 3-phosphate (13-methyl-tetradecanoyl, iso-C15)  (cytosol)
   Genes: WP_000002900.1 or SESB_RS20940

160. isotetradecanoyl-Diacylglycerol kinase (ITDGK), EC 2.7.1.107
   1,2-Diisotetradecanoyl-sn-glycerol + ATP -> ADP + proton + 1,2-diisotetradecanoyl-sn-glycerol 3-phosphate (12-methyl-tridecanoyl, iso-C14)  (cytosol)
   Genes: WP_000002900.1 or SESB_RS20940

161. Lysophospholipase L1 (2-acylglycerophosphoethanolamine, n-C12:0) (LPLIPAL1E120), EC 3.1.1.5
   1-Acyl-sn-glycero-3-phosphoethanolamine (n-C12:0) + Water -> laurate + sn-Glycero-3-phosphoethanolamine + proton  (cytosol)
   Genes: SESB_RS16840 or WP_000487685.1

162. Glycerophosphodiester phosphodiesterase (Glycerophosphoethanolamine) (GPDDA2), EC 3.1.4.46
   sn-Glycero-3-phosphoethanolamine + Water -> Ethanolamine + Glycerol 3-phosphate + proton  (cytosol)
   Genes: (SESB_RS02615 or WP_000073548.1 or WP_000858946.1) or SESB_RS11865

163. Lysophospholipase L1 (2-acylglycerophosphoethanolamine, n-C14:0) (LPLIPAL1E140), EC 3.1.1.5
   1-Acyl-sn-glycero-3-phosphoethanolamine (n-C14:0) + Water -> sn-Glycero-3-phosphoethanolamine + proton + tetradecanoate (n-C14:0)  (cytosol)
   Genes: WP_000487685.1 or SESB_RS16840

164. Lysophospholipase L1 (2-acylglycerophosphoethanolamine, n-C14:1) (LPLIPAL1E141), EC 3.1.1.5
   1-Acyl-sn-glycero-3-phosphoethanolamine (n-C14:1) + Water -> sn-Glycero-3-phosphoethanolamine + proton + tetradecenoate (n-C14:1)  (cytosol)
   Genes: SESB_RS16840 or WP_000487685.1

165. Lysophospholipase L1 (2-acylglycerophosphoethanolamine, n-C16:0) (LPLIPAL1E160), EC 3.1.1.5
   1-Acyl-sn-glycero-3-phosphoethanolamine (n-C16:0) + Water -> sn-Glycero-3-phosphoethanolamine + proton + Hexadecanoate (n-C16:0)  (cytosol)
   Genes: WP_000487685.1 or SESB_RS16840

166. Lysophospholipase L1 (2-acylglycerophosphoethanolamine, n-C16:1) (LPLIPAL1E161), EC 3.1.1.5
   1-Acyl-sn-glycero-3-phosphoethanolamine (n-C16:1) + Water -> sn-Glycero-3-phosphoethanolamine + proton + Hexadecenoate (n-C16:1)  (cytosol)
   Genes: SESB_RS16840 or WP_000487685.1

167. Lysophospholipase L1 (2-acylglycerophosphoethanolamine, n-C18:0) (LPLIPAL1E180), EC 3.1.1.5
   1-Acyl-sn-glycero-3-phosphoethanolamine (n-C18:0) + Water -> sn-Glycero-3-phosphoethanolamine + proton + octadecanoate (n-C18:0)  (cytosol)
   Genes: SESB_RS16840 or WP_000487685.1

168. Lysophospholipase L1 (2-acylglycerophosphoethanolamine, n-C18:1) (LPLIPAL1E181), EC 3.1.1.5
   1-Acyl-sn-glycero-3-phosphoethanolamine (n-C18:1) + Water -> sn-Glycero-3-phosphoethanolamine + proton + octadecenoate (n-C18:1)  (cytosol)
   Genes: SESB_RS16840 or WP_000487685.1

169. Lysophospholipase L1 (2-acylglycerophosphoglycerol, n-C12:0) (LPLIPAL1G120), EC 3.1.1.5
   1-Acyl-sn-glycero-3-phosphoglycerol (n-C12:0) + Water -> laurate + Glycerophosphoglycerol + proton  (cytosol)
   Genes: SESB_RS16840 or WP_000487685.1

170. Glycerophosphodiester phosphodiesterase (Glycerophosphoglycerol) (GPDDA4), EC 3.1.4.46
   Glycerophosphoglycerol + Water -> Glycerol 3-phosphate + Glycerol + proton  (cytosol)
   Genes: (WP_000858946.1 or WP_000073548.1 or SESB_RS02615) or SESB_RS11865

171. Lysophospholipase L1 (2-acylglycerophosphoglycerol, n-C14:0) (LPLIPAL1G140), EC 3.1.1.5
   1-Acyl-sn-glycero-3-phosphoglycerol (n-C14:0) + Water -> Glycerophosphoglycerol + proton + tetradecanoate (n-C14:0)  (cytosol)
   Genes: WP_000487685.1 or SESB_RS16840

172. Lysophospholipase L1 (2-acylglycerophosphoglycerol, n-C14:1) (LPLIPAL1G141), EC 3.1.1.5
   1-Acyl-sn-glycero-3-phosphoglycerol (n-C14:1) + Water -> Glycerophosphoglycerol + proton + tetradecenoate (n-C14:1)  (cytosol)
   Genes: SESB_RS16840 or WP_000487685.1

173. Lysophospholipase L1 (2-acylglycerophosphoglycerol, n-C16:0) (LPLIPAL1G160), EC 3.1.1.5
   1-Acyl-sn-glycero-3-phosphoglycerol (n-C16:0) + Water -> Glycerophosphoglycerol + proton + Hexadecanoate (n-C16:0)  (cytosol)
   Genes: SESB_RS16840 or WP_000487685.1

174. Lysophospholipase L1 (2-acylglycerophosphoglycerol, n-C16:1) (LPLIPAL1G161), EC 3.1.1.5
   1-Acyl-sn-glycero-3-phosphoglycerol (n-C16:1) + Water -> Glycerophosphoglycerol + proton + Hexadecenoate (n-C16:1)  (cytosol)
   Genes: WP_000487685.1 or SESB_RS16840

175. Lysophospholipase L1 (2-acylglycerophosphoglycerol, n-C18:0) (LPLIPAL1G180), EC 3.1.1.5
   1-Acyl-sn-glycero-3-phosphoglycerol (n-C18:0) + Water -> Glycerophosphoglycerol + proton + octadecanoate (n-C18:0)  (cytosol)
   Genes: SESB_RS16840 or WP_000487685.1

176. Lysophospholipase L1 (2-acylglycerophosphoglycerol, n-C18:1) (LPLIPAL1G181), EC 3.1.1.5
   1-Acyl-sn-glycero-3-phosphoglycerol (n-C18:1) + Water -> Glycerophosphoglycerol + proton + octadecenoate (n-C18:1)  (cytosol)
   Genes: SESB_RS16840 or WP_000487685.1

177. Lysophospholipase L2 (2-acylglycerophosphotidate, n-C12:0) (LPLIPAL2A120), EC 3.1.1.5
   2-dodecanoyl-sn-glycerol 3-phosphate + Water -> laurate + Glycerol 3-phosphate + 2 proton  (cytosol)
   Genes: SESB_RS16840 or WP_000487685.1

178. Lysophospholipase L2 (2-acylglycerophosphotidate, n-C14:0) (LPLIPAL2A140), EC 3.1.1.5
   2-tetradecanoyl-sn-glycerol 3-phosphate + Water -> Glycerol 3-phosphate + 2 proton + tetradecanoate (n-C14:0)  (cytosol)
   Genes: WP_000487685.1 or SESB_RS16840

179. Lysophospholipase L2 (2-acylglycerophosphotidate, n-C14:1) (LPLIPAL2A141), EC 3.1.1.5
   2-tetradec-7-enoyl-sn-glycerol 3-phosphate + Water -> Glycerol 3-phosphate + 2 proton + tetradecenoate (n-C14:1)  (cytosol)
   Genes: WP_000487685.1 or SESB_RS16840

180. Lysophospholipase L2 (2-acylglycerophosphotidate, n-C16:0) (LPLIPAL2A160), EC 3.1.1.5
   2-hexadecanoyl-sn-glycerol 3-phosphate + Water -> Glycerol 3-phosphate + 2 proton + Hexadecanoate (n-C16:0)  (cytosol)
   Genes: SESB_RS16840 or WP_000487685.1

181. Lysophospholipase L2 (2-acylglycerophosphotidate, n-C16:1) (LPLIPAL2A161), EC 3.1.1.5
   2-hexadec-9-enoyl-sn-glycerol 3-phosphate + Water -> Glycerol 3-phosphate + 2 proton + Hexadecenoate (n-C16:1)  (cytosol)
   Genes: WP_000487685.1 or SESB_RS16840

182. Lysophospholipase L2 (2-acylglycerophosphotidate, n-C18:0) (LPLIPAL2A180), EC 3.1.1.5
   2-octadecanoyl-sn-glycerol 3-phosphate + Water -> Glycerol 3-phosphate + 2 proton + octadecanoate (n-C18:0)  (cytosol)
   Genes: SESB_RS16840 or WP_000487685.1

183. Lysophospholipase L2 (2-acylglycerophosphotidate, n-C18:1) (LPLIPAL2A181), EC 3.1.1.5
   2-octadec-11-enoyl-sn-glycerol 3-phosphate + Water -> Glycerol 3-phosphate + 2 proton + octadecenoate (n-C18:1)  (cytosol)
   Genes: WP_000487685.1 or SESB_RS16840

184. Lysophospholipase L2 (2-acylglycerophosphoethanolamine, n-C12:0) (LPLIPAL2E120), EC 3.1.1.5
   2-Acyl-sn-glycero-3-phosphoethanolamine (n-C12:0) + Water -> laurate + sn-Glycero-3-phosphoethanolamine + proton  (cytosol)
   Genes: WP_000487685.1 or SESB_RS16840

185. Lysophospholipase L2 (2-acylglycerophosphoethanolamine, n-C14:0) (LPLIPAL2E140), EC 3.1.1.5
   2-Acyl-sn-glycero-3-phosphoethanolamine (n-C14:0) + Water -> sn-Glycero-3-phosphoethanolamine + proton + tetradecanoate (n-C14:0)  (cytosol)
   Genes: WP_000487685.1 or SESB_RS16840

186. Lysophospholipase L2 (2-acylglycerophosphoethanolamine, n-C14:1) (LPLIPAL2E141), EC 3.1.1.5
   2-Acyl-sn-glycero-3-phosphoethanolamine (n-C14:1) + Water -> sn-Glycero-3-phosphoethanolamine + proton + tetradecenoate (n-C14:1)  (cytosol)
   Genes: SESB_RS16840 or WP_000487685.1

187. Lysophospholipase L2 (2-acylglycerophosphoethanolamine, n-C16:0) (LPLIPAL2E160), EC 3.1.1.5
   2-Acyl-sn-glycero-3-phosphoethanolamine (n-C16:0) + Water -> sn-Glycero-3-phosphoethanolamine + proton + Hexadecanoate (n-C16:0)  (cytosol)
   Genes: SESB_RS16840 or WP_000487685.1

188. Lysophospholipase L2 (2-acylglycerophosphoethanolamine, n-C16:1) (LPLIPAL2E161), EC 3.1.1.5
   2-Acyl-sn-glycero-3-phosphoethanolamine (n-C16:1) + Water -> sn-Glycero-3-phosphoethanolamine + proton + Hexadecenoate (n-C16:1)  (cytosol)
   Genes: WP_000487685.1 or SESB_RS16840

189. Lysophospholipase L2 (2-acylglycerophosphoethanolamine, n-C18:0) (LPLIPAL2E180), EC 3.1.1.5
   2-Acyl-sn-glycero-3-phosphoethanolamine (n-C18:0) + Water -> sn-Glycero-3-phosphoethanolamine + proton + octadecanoate (n-C18:0)  (cytosol)
   Genes: WP_000487685.1 or SESB_RS16840

190. Lysophospholipase L2 (2-acylglycerophosphoethanolamine, n-C18:1) (LPLIPAL2E181), EC 3.1.1.5
   2-Acyl-sn-glycero-3-phosphoethanolamine (n-C18:1) + Water -> sn-Glycero-3-phosphoethanolamine + proton + octadecenoate (n-C18:1)  (cytosol)
   Genes: WP_000487685.1 or SESB_RS16840

191. Lysophospholipase L2 (2-acylglycerophosphoglycerol, n-C12:0) (LPLIPAL2G120), EC 3.1.1.5
   2-Acyl-sn-glycero-3-phosphoglycerol (n-C12:0) + Water -> laurate + Glycerophosphoglycerol + proton  (cytosol)
   Genes: WP_000487685.1 or SESB_RS16840

192. Lysophospholipase L2 (2-acylglycerophosphoglycerol, n-C14:0) (LPLIPAL2G140), EC 3.1.1.5
   2-Acyl-sn-glycero-3-phosphoglycerol (n-C14:0) + Water -> Glycerophosphoglycerol + proton + tetradecanoate (n-C14:0)  (cytosol)
   Genes: WP_000487685.1 or SESB_RS16840

193. Lysophospholipase L2 (2-acylglycerophosphoglycerol, n-C14:1) (LPLIPAL2G141), EC 3.1.1.5
   2-Acyl-sn-glycero-3-phosphoglycerol (n-C14:1) + Water -> Glycerophosphoglycerol + proton + tetradecenoate (n-C14:1)  (cytosol)
   Genes: SESB_RS16840 or WP_000487685.1

194. Lysophospholipase L2 (2-acylglycerophosphoglycerol, n-C16:0) (LPLIPAL2G160), EC 3.1.1.5
   2-Acyl-sn-glycero-3-phosphoglycerol (n-C16:0) + Water -> Glycerophosphoglycerol + proton + Hexadecanoate (n-C16:0)  (cytosol)
   Genes: WP_000487685.1 or SESB_RS16840

195. Lysophospholipase L2 (2-acylglycerophosphoglycerol, n-C16:1) (LPLIPAL2G161), EC 3.1.1.5
   2-Acyl-sn-glycero-3-phosphoglycerol (n-C16:1) + Water -> Glycerophosphoglycerol + proton + Hexadecenoate (n-C16:1)  (cytosol)
   Genes: WP_000487685.1 or SESB_RS16840

196. Lysophospholipase L2 (2-acylglycerophosphoglycerol, n-C18:0) (LPLIPAL2G180), EC 3.1.1.5
   2-Acyl-sn-glycero-3-phosphoglycerol (n-C18:0) + Water -> Glycerophosphoglycerol + proton + octadecanoate (n-C18:0)  (cytosol)
   Genes: SESB_RS16840 or WP_000487685.1

197. Lysophospholipase L2 (2-acylglycerophosphoglycerol, n-C18:1) (LPLIPAL2G181), EC 3.1.1.5
   2-Acyl-sn-glycero-3-phosphoglycerol (n-C18:1) + Water -> Glycerophosphoglycerol + proton + octadecenoate (n-C18:1)  (cytosol)
   Genes: SESB_RS16840 or WP_000487685.1

198. Serine-phosphoethanolamine ethanolaminephosphohydrolase (SERPEAPH)
   Water + Serine phosphoethanolamine <-> O-phosphonatoethanaminium(1-) + proton + L-serine  (cytosol)
   Genes: SESB_RS15585

199. Phosphoethanolamine Cytidyltransferase (PETHCT), EC 2.7.7.14
   CTP + O-phosphonatoethanaminium(1-) + proton -> CDP-ethanolamine(1-) + Diphosphate  (cytosol)
   Genes: SESB_RS09055

200. Alkyl Acylglycerol Phosphoethanolamine Transferase (AGLPET)
   1-alkyl 2-acylglycerol + CDP-ethanolamine(1-) + proton -> 1-alkyl 2-acylglycerol 3-phosphoethanolamine + CMP + Water  (cytosol)
   Genes: SESB_RS01515 or WP_000964138.1

201. S-Adenosyl-L-Methionine:Ethanolamine-Phosphate N-Methyltransferase (r0480), EC 2.1.1.103
   S-Adenosyl-L-methionine + O-phosphonatoethanaminium(1-) <-> N-methylethanolaminium phosphate(1-) + S-Adenosyl-L-homocysteine + proton  (cytosol)
   Genes: WP_000138960.1

202. CTP:N-methylethanolamine-phosphate cytidylyltransferase (MEAPCT)
   N-methylethanolaminium phosphate(1-) + CTP + proton <-> CDP-N-methylethanolamine + Diphosphate  (cytosol)
   Genes: WP_000741649.1 or SESB_RS06135